Membrane Lipid Metabolism in an organism or community that the file does not name
Subsystem of P3_H7 (Mvgnu/glyclact), a genome-scale metabolic model of an organism or community that the file does not name. It holds 30 reactions and 10 genes.
The model file names no subsystems; reactions are grouped by the subsystem or pathway that their identifiers have in BiGG, VMH, KEGG or MetaCyc, so a group may be only a fragment of its pathway.

- 2 Acetyl-CoA <=> Acetoacetyl-CoA + CoA in the cytosol. Acetyl-CoA C-acetyltransferase (EC 2.3.1.9), no gene assigned. Rhea 21036, 21037; KEGG R00238; MetaNetX MNXR95194.
- Acetoacetyl-CoA + H+ + NADH <=> (S)-3-Hydroxybutanoyl-CoA + NAD+ in the cytosol. 3-hydroxyacyl-CoA dehydrogenase (acetoacetyl-CoA) (EC 1.1.1.35), no gene assigned. Rhea 30799, 30800; KEGG R01975; MetaNetX MNXR100541.
- (S)-3-Hydroxybutanoyl-CoA + NAD+ => Acetoacetyl-CoA + H+ + NADH in the cytosol. 3-hydroxyacyl-CoA dehydrogenase (acetoacetyl-CoA) (EC 1.1.1.35), encoded by NDCMDGGI_01439. Rhea 30799, 30800; KEGG R01975; MetaNetX MNXR100541.
- Acetyl-CoA + Octanoyl-CoA (n-C8:0CoA) <=> 3-Oxodecanoyl-CoA + CoA in the cytosol. Acetyl-CoA C-acyltransferase (octanoyl-CoA) (r) (EC 2.3.1.16, 2.3.1.9), no gene assigned. Rhea 31087, 31088; KEGG R03778; MetaNetX MNXR95198.
- Acetyl-CoA + ATP + Bicarbonate => ADP + H+ + Malonyl CoA + Phosphate in the cytosol. Acetyl-CoA carboxylase (EC 6.4.1.2), encoded by NDCMDGGI_02466 or NDCMDGGI_02467 or NDCMDGGI_02825 or (NDCMDGGI_00401 and NDCMDGGI_02466) or (NDCMDGGI_01786 and NDCMDGGI_02466) or (NDCMDGGI_02466 and NDCMDGGI_02467) or (NDCMDGGI_00401 and NDCMDGGI_01786 and NDCMDGGI_02466) or (NDCMDGGI_00401 and NDCMDGGI_02466 and NDCMDGGI_02825) or (NDCMDGGI_00401 and NDCMDGGI_02466 and NDCMDGGI_02467 and NDCMDGGI_02825). Rhea 11308, 11309; KEGG R00742; MetaNetX MNXR95219.
- Acyl carrier protein + Malonyl CoA <=> CoA + Malonyl-[acyl-carrier protein] in the cytosol. Malonyl-CoA-ACP transacylase (EC 2.3.1.-, 2.3.1.0, 2.3.1.39, 2.3.1.85, 2.3.1.86), encoded by NDCMDGGI_02036 or NDCMDGGI_02038 or NDCMDGGI_02054 or (NDCMDGGI_02036 and NDCMDGGI_02038). KEGG R01626; MetaNetX MNXR101421.
- FAD + Hexanoyl-CoA (n-C6:0CoA) <=> FADH2 + Trans-Hex-2-enoyl-CoA in the cytosol. Acyl-CoA dehydrogenase (hexanoyl-CoA) (EC 1.3.99.3), encoded by NDCMDGGI_00084. MetaNetX MNXR95303.
- FAD + Octanoyl-CoA (n-C8:0CoA) <=> FADH2 + Trans-Oct-2-enoyl-CoA in the cytosol. Acyl-CoA dehydrogenase (octanoyl-CoA) (EC 1.3.3.6, 1.3.8.7, 1.3.8.8, 1.3.99.-, 1.3.99.3), encoded by NDCMDGGI_00084. Rhea 30943, 30944; KEGG R03777; MetaNetX MNXR95304.
- (S)-3-Hydroxyoctanoyl-CoA <=> H2O + Trans-Oct-2-enoyl-CoA in the cytosol. 3-hydroxyacyl-CoA dehydratase (3-hydroxyoctanoyl-CoA) (EC 4.2.1.17, 4.2.1.74), no gene assigned. Rhea 31199, 31200; KEGG R04746; MetaNetX MNXR97888.
- Decanoyl-CoA (n-C10:0CoA) + FAD <=> Trans-Dec-2-enoyl-CoA + FADH2 in the cytosol. Acyl-CoA dehydrogenase (decanoyl-CoA) (EC 1.3.99.3), encoded by NDCMDGGI_00084. MetaNetX MNXR95298.
- (S)-3-Hydroxydecanoyl-CoA <=> Trans-Dec-2-enoyl-CoA + H2O in the cytosol. 3-hydroxyacyl-CoA dehydratase (3-hydroxydecanoyl-CoA) (EC 4.2.1.17, 4.2.1.74), no gene assigned. Rhea 31191, 31192; KEGG R04744; MetaNetX MNXR97889.
- Dodecanoyl-CoA (n-C12:0CoA) + FAD <=> Trans-Dodec-2-enoyl-CoA + FADH2 in the cytosol. Acyl-CoA dehydrogenase (dodecanoyl-CoA) (EC 1.3.3.6, 1.3.8.7, 1.3.8.8, 1.3.99.-, 1.3.99.3), encoded by NDCMDGGI_00084. Rhea 31039, 31040; KEGG R03857; MetaNetX MNXR95299.
- FAD + Tetradecanoyl-CoA (n-C14:0CoA) <=> FADH2 + Trans-Tetradec-2-enoyl-CoA in the cytosol. Acyl-CoA dehydrogenase (tetradecanoyl-CoA) (EC 1.3.3.6, 1.3.8.7, 1.3.8.8, 1.3.8.9, 1.3.99.-, 1.3.99.3), encoded by NDCMDGGI_00084. Rhea 28358, 28359; KEGG R03990; MetaNetX MNXR95300.
- FAD + Palmitoyl-CoA (n-C16:0CoA) <=> FADH2 + Trans-Hexadec-2-enoyl-CoA in the cytosol. Acyl-CoA dehydrogenase (hexadecanoyl-CoA) (EC 1.3.3.6, 1.3.8.7, 1.3.8.8, 1.3.8.9, 1.3.99.-, 1.3.99.3), encoded by NDCMDGGI_00084. Rhea 30747, 30748; KEGG R01279; MetaNetX MNXR95301.
- FAD + Stearoyl-CoA (n-C18:0CoA) <=> FADH2 + Trans-Octadec-2-enoyl-CoA in the cytosol. Acyl-CoA dehydrogenase (octadecanoyl-CoA), encoded by NDCMDGGI_00084. Rhea 40843, 40844; MetaNetX MNXR95317.
- (S)-3-Hydroxyoctanoyl-CoA + NAD+ => 3-Oxooctanoyl-CoA + H+ + NADH in the cytosol. 3-hydroxyacyl-CoA dehydrogenase (3-oxooctanoyl-CoA) (EC 1.1.1.211, 1.1.1.35), encoded by NDCMDGGI_01439. Rhea 31195, 31196; KEGG R04745; MetaNetX MNXR100544.
- (S)-3-Hydroxydecanoyl-CoA + NAD+ => 3-Oxodecanoyl-CoA + H+ + NADH in the cytosol. 3-hydroxyacyl-CoA dehydrogenase (3-oxodecanoyl-CoA) (EC 1.1.1.211, 1.1.1.35), encoded by NDCMDGGI_01439. Rhea 31187, 31188; KEGG R04743; MetaNetX MNXR100545.
- Acetyl-CoA + Propanoyl-CoA <=> 3-Ocopentanoyl-CoA + CoA in the cytosol. Acetyl-CoA C-acyltransferase (3-oxovaleryl-CoA), no gene assigned. MetaNetX MNXR105195.
- 3-Ocopentanoyl-CoA + H+ + NADH <=> 3-Hydroxypentoyl-CoA + NAD+ in the cytosol. 3-hydroxyacyl-CoA dehydrogenase (3-hydroxyacyl-CoA dehydrogenase (3-oxovaleryl-CoA)), encoded by NDCMDGGI_01439. MetaNetX MNXR100745.
- 3-Hydroxypentoyl-CoA <=> H2O + Pent-2-enoyl-CoA in the cytosol. 3-hydroxyacyl-CoA dehydratase (3-hydroxypentanoyl-CoA), no gene assigned. MetaNetX MNXR105198.
- Butanoyl-CoA + FAD => Crotonoyl-CoA + FADH2 in the cytosol. Acyl-CoA dehydrogenase (butanoyl-CoA) (EC 1.3.3.6, 1.3.8.1, 1.3.8.7, 1.3.99.-, 1.3.99.3), encoded by NDCMDGGI_00084. Rhea 24004, 24005; KEGG R01175; MetaNetX MNXR95302.
- Crotonoyl-CoA + FADH2 => Butanoyl-CoA + FAD in the cytosol. Acyl-CoA dehydrogenase (butanoyl-CoA), encoded by NDCMDGGI_00084.
- 3-Oxohexanoyl-CoA + H+ + NADH <=> (S)-3-Hydroxyhexanoyl-CoA + NAD+ in the cytosol. 3-hydroxyacyl-CoA dehydrogenase (3-oxohexanoyl-CoA) (EC 1.1.1.211, 1.1.1.35), no gene assigned. Rhea 31143, 31144; KEGG R04748; MetaNetX MNXR100543.
- (S)-3-Hydroxyhexanoyl-CoA + NAD+ => 3-Oxohexanoyl-CoA + H+ + NADH in the cytosol. 3-hydroxyacyl-CoA dehydrogenase (3-oxohexanoyl-CoA) (EC 1.1.1.211, 1.1.1.35), encoded by NDCMDGGI_01439. Rhea 31143, 31144; KEGG R04748; MetaNetX MNXR100543.
- 3-Oxododecanoyl-CoA + H+ + NADH <=> (S)-3-Hydroxydodecanoyl-CoA + NAD+ in the cytosol. 3-hydroxyacyl-CoA dehydrogenase (3-oxododecanoyl-CoA) (EC 1.1.1.211, 1.1.1.35), no gene assigned. Rhea 31179, 31180; KEGG R04741; MetaNetX MNXR100546.
- (S)-3-Hydroxydodecanoyl-CoA + NAD+ => 3-Oxododecanoyl-CoA + H+ + NADH in the cytosol. 3-hydroxyacyl-CoA dehydrogenase (3-oxododecanoyl-CoA) (EC 1.1.1.211, 1.1.1.35), encoded by NDCMDGGI_01439. Rhea 31179, 31180; KEGG R04741; MetaNetX MNXR100546.
- 3-Oxotetradecanoyl-CoA + H+ + NADH <=> (S)-3-Hydroxytetradecanoyl-CoA + NAD+ in the cytosol. 3-hydroxyacyl-CoA dehydrogenase (3-oxotetradecanoyl-CoA) (EC 1.1.1.211, 1.1.1.35), no gene assigned. Rhea 31167, 31168; KEGG R04739; MetaNetX MNXR100547.
- (S)-3-Hydroxytetradecanoyl-CoA + NAD+ => 3-Oxotetradecanoyl-CoA + H+ + NADH in the cytosol. 3-hydroxyacyl-CoA dehydrogenase (3-oxotetradecanoyl-CoA) (EC 1.1.1.211, 1.1.1.35), encoded by NDCMDGGI_01439. Rhea 31167, 31168; KEGG R04739; MetaNetX MNXR100547.
- 3-Oxohexadecanoyl-CoA + H+ + NADH <=> (S)-3-Hydroxyhexadecanoyl-CoA + NAD+ in the cytosol. 3-hydroxyacyl-CoA dehydrogenase (3-oxohexadecanoyl-CoA) (EC 1.1.1.211, 1.1.1.35), no gene assigned. Rhea 31159, 31160; KEGG R04737; MetaNetX MNXR100548.
- (S)-3-Hydroxyhexadecanoyl-CoA + NAD+ => 3-Oxohexadecanoyl-CoA + H+ + NADH in the cytosol. 3-hydroxyacyl-CoA dehydrogenase (3-oxohexadecanoyl-CoA) (EC 1.1.1.211, 1.1.1.35), encoded by NDCMDGGI_01439. Rhea 31159, 31160; KEGG R04737; MetaNetX MNXR100548.

Genes: NDCMDGGI_02466, NDCMDGGI_02467, NDCMDGGI_02825, NDCMDGGI_00401, NDCMDGGI_01786, NDCMDGGI_00084, NDCMDGGI_01439, NDCMDGGI_02036, NDCMDGGI_02038, NDCMDGGI_02054